AGORA2 Ruminococcus sp 5 1 39BFAA: genome-scale metabolic model of Ruminococcus sp 5 1 39BFAA (version 2.01)
AGORA2 reconstructs the metabolism of human-associated microbes: drafts from KBase/ModelSEED refined with the DEMETER pipeline (Heinken et al. 2023, PMID 36658342).

The model has 1120 reactions, 1034 metabolites and 897 genes. Metabolites by compartment: cytosol 907, extracellular space 127.

Subsystems (reactions, genes):
- Glycerophospholipid metabolism: 152, 20
- Exchange/demand reaction: 144, 115
- Transport, extracellular: 126, 143
- Fatty acid synthesis: 89, 12
- Nucleotide interconversion: 45, 33
- Vitamin B12 metabolism: 32, 29
- Glycolysis/gluconeogenesis: 31, 36
- Cell wall biosynthesis: 31, 23
- Folate metabolism: 23, 17
- Valine, leucine, and isoleucine metabolism: 22, 23
- Pyruvate metabolism: 20, 23
- Starch and sucrose metabolism: 19, 19
- Peptide metabolism: 18, 5
- Arginine and proline metabolism: 17, 29
- NAD metabolism: 16, 15
- Pentose phosphate pathway: 16, 20
- Pyrimidine catabolism: 14, 9
- Aminosugar metabolism: 13, 13
- Citric acid cycle: 13, 12
- Methionine and cysteine metabolism: 13, 18
- Glycine, serine, alanine, and threonine metabolism: 13, 14
- Terpenoid backbone biosynthesis: 13, 9
- Thiamine metabolism: 12, 17
- Histidine metabolism: 12, 12
- Purine synthesis: 11, 11
- Vitamin B2 metabolism: 11, 11
- Pyrimidine synthesis: 11, 17
- Phenylalanine metabolism: 11, 16
- Fructose and mannose metabolism: 11, 13
- Purine catabolism: 10, 10
- CoA synthesis: 10, 7
- Lysine metabolism: 9, 12
- Tryptophan metabolism: 9, 12
- Alanine and aspartate metabolism: 8, 13
- Vitamin B6 metabolism: 7, 8
- Pentose and glucuronate interconversions: 7, 9
- Urea cycle: 7, 8
- Glutamate metabolism: 7, 14
- Biotin metabolism: 6, 9
- Plant polysaccharide degradation: 6, 10
- Heme synthesis: 6, 6
- Reactions with no subsystem: 5, 19
- Glyoxylate and dicarboxylate metabolism: 5, 9
- Tyrosine metabolism: 4, 6
- Nucleotide salvage pathway: 4, 3
- Drug metabolism: 4, 2
- Galactose metabolism: 4, 10
- Bile acid metabolism: 4, 1
- Unassigned: 4, 4
- Beta-alanine metabolism: 3, 2
- Sulfur metabolism: 3, 7
- Cholesterol metabolism: 3, 2
- Inositol phosphate metabolism: 3, 1
- Propanoate metabolism: 3, 4
- Fatty acid oxidation: 2, 2
- Benzoate degradation: 2, 2
- Nucleotide sugar metabolism: 2, 4
- Lipopolysaccharide biosynthesis: 2, 3
- tRNA Charging: 2, 2
- Ubiquinone and other terpenoid-quinone biosynthesis: 1, 1
- Glutathione metabolism: 1, 5
- Methane metabolism: 1, 3
- Heparan sulfate degradation: 1, 6
- Tetrahydrobiopterin metabolism: 1, 1
- Squalene and cholesterol synthesis: 1, 1
- Oxidative phosphorylation: 1, 1
- Selenoamino acid metabolism: 1, 1
- ROS detoxification: 1, 5
- Zeatin biosynthesis: 1, 1

Biomass reaction biomass525: 0.0078094 acyl carrier protein + 0.092476 Peptidoglycan polymer (n subunits) + 0.50006 L-alanine + 0.0078094 S-Adenosyl-L-methionine + 0.28827 L-arginine + 0.23468 L-asparagine + 0.23468 L-aspartate + 40.1701 ATP + 0.0078094 calcium(2+) + 0.0078094 Chloride + 0.0078094 Coenzyme A + 0.0078094 Co2+ + 0.12988 CTP + 0.0078094 Cu2+ + 0.08898 L-cysteine + 0.011747 dATP + 0.011747 dCTP + 0.011747 dGTP + DNA replication + 0.011747 dTTP + 0.0078094 Flavin adenine dinucleotide oxidized + 0.0078094 Fe2+ + 0.0078094 Fe3+ + 0.25601 L-glutamine + 0.25601 L-glutamate + 0.5958 Glycine + 0.001806 glycerol teichoic acid (n=45), linked, unsubstituted + 0.001806 glycerol teichoic acid (n=45), linked, D-ala substituted + 0.001806 glycerol teichoic acid (n=45), linked, glucose substituted + 0.2091 GTP + 34.7965 Water + 0.092623 L-histidine + 0.28255 L-isoleucine + 0.0078094 potassium + 0.43866 L-leucine + 0.33355 L-lysine + 0.14934 L-methionine + 0.0078094 magnesium + 0.0078094 Mn2+ + 0.0078094 Nicotinamide adenine dinucleotide + 0.0078094 Nicotinamide adenine dinucleotide phosphate + 0.18056 L-phenylalanine + 0.21543 L-proline + Protein biosynthesis + 0.0078094 Pyridoxal 5-phosphate + 0.0078094 Riboflavin + RNA transcription + 0.2097 L-serine + 0.0078094 sulfate + 0.001885 minor teichoic acid (acetylgalactosamine glucose phosphate, n=30) + 0.24665 L-threonine + 0.055157 L-tryptophan + 0.13425 L-tyrosine + 0.092476 Undecaprenyl diphosphate + 0.14027 UTP + 0.4116 L-valine + 0.0078094 Zinc => 0.092476 Peptidoglycan polymer (n-1 subunits) + 40 ADP + 0.0078094 apoprotein + Produced biomass + 40 proton + 39.9922 hydrogenphosphate + 0.6024 Diphosphate